One subsystem of bin27.fa_assembly.RAST.mdl (vicru93/Community-scale-metabolic-modelling-in-AD), a genome-scale metabolic model of an organism or community that the file does not name: 20 reactions and 39 genes.
The model file names no subsystems; reactions are grouped by the subsystem or pathway that their identifiers have in BiGG, VMH, KEGG or MetaCyc, so a group may be only a fragment of its pathway.

1. L-arogenate:NADP+ oxidoreductase, EC 1.3.1.78, 1.3.1.79
   NADP + Pretyrosine → NADPH + CO2 + L-Tyrosine  (cytosol)
   Genes: bin27.fa_assembly.RAST.CDS.2961 and bin27.fa_assembly.RAST.CDS.2961_mRNA

2. ATP:shikimate 3-phosphotransferase, EC 2.7.1.71
   ATP + Shikimate → ADP + H+ + 3-phosphoshikimate  (cytosol)
   Genes: bin27.fa_assembly.RAST.CDS.1410_mRNA and bin27.fa_assembly.RAST.CDS.1410

3. Phosphoenolpyruvate:3-phosphoshikimate 5-O-(1-carboxyvinyl)-transferase, EC 2.5.1.19
   Phosphoenolpyruvate + 3-phosphoshikimate ⇌ Phosphate + 5-O--1-Carboxyvinyl-3-phosphoshikimate  (cytosol)
   Genes: bin27.fa_assembly.RAST.CDS.83 and bin27.fa_assembly.RAST.CDS.83_mRNA

4. 5-O-(1-Carboxyvinyl)-3-phosphoshikimate phosphate-lyase (chorismate-forming), EC 4.2.3.5
   5-O--1-Carboxyvinyl-3-phosphoshikimate → Phosphate + Chorismate  (cytosol)
   Genes: bin27.fa_assembly.RAST.CDS.198_mRNA and bin27.fa_assembly.RAST.CDS.198

5. Chorismate pyruvate-lyase (amino-accepting), EC 4.1.3.27
   L-Glutamine + Chorismate → Pyruvate + L-Glutamate + H+ + Anthranilate  (cytosol)
   Genes: bin27.fa_assembly.RAST.CDS.3018 and bin27.fa_assembly.RAST.CDS.3017_mRNA and bin27.fa_assembly.RAST.CDS.3018_mRNA and bin27.fa_assembly.RAST.CDS.3017

6. N-(5-Phospho-D-ribosyl)anthranilate:pyrophosphate phosphoribosyl-transferase, EC 2.4.2.18
   Anthranilate + PRPP → PPi + H+ + N-5-phosphoribosyl-anthranilate  (cytosol)
   Genes: bin27.fa_assembly.RAST.CDS.1772 and bin27.fa_assembly.RAST.CDS.1772_mRNA

7. Chorismate pyruvatemutase, EC 5.4.99.5
   Chorismate → Prephenate  (cytosol)
   Genes: bin27.fa_assembly.RAST.CDS.1743 and bin27.fa_assembly.RAST.CDS.1743_mRNA

8. Prephenate:NAD+ oxidoreductase(decarboxylating), EC 1.3.1.12
   NAD + Prephenate → NADH + CO2 + p-hydroxyphenylpyruvate  (cytosol)
   Genes: bin27.fa_assembly.RAST.CDS.1350 or (bin27.fa_assembly.RAST.CDS.83 and bin27.fa_assembly.RAST.CDS.83_mRNA)

9. Prephenate:NADP+ oxidoreductase(decarboxylating), EC 1.3.1.13
   NADP + Prephenate → NADPH + CO2 + p-hydroxyphenylpyruvate  (cytosol)
   Genes: bin27.fa_assembly.RAST.CDS.1350

10. prephenate hydro-lyase (decarboxylating; phenylpyruvate-forming), EC 4.2.1.51, 4.2.1.91
   H+ + Prephenate → H2O + CO2 + Phenylpyruvate  (cytosol)
   Genes: bin27.fa_assembly.RAST.CDS.1743 and bin27.fa_assembly.RAST.CDS.1743_mRNA

11. L-arogenate:2-oxoglutarate aminotransferase, EC 2.6.1.78, 2.6.1.57
   Oxaloacetate + Pretyrosine ⇌ L-Aspartate + Prephenate  (cytosol)
   Genes: bin27.fa_assembly.RAST.CDS.2674

12. chorismate pyruvate-lyase (amino-accepting; anthranilate-forming), EC 4.1.3.27
   NH3 + Chorismate → H2O + Pyruvate + H+ + Anthranilate  (cytosol)
   Genes: bin27.fa_assembly.RAST.CDS.3018 and bin27.fa_assembly.RAST.CDS.3017_mRNA and bin27.fa_assembly.RAST.CDS.3018_mRNA and bin27.fa_assembly.RAST.CDS.3017

13. 2-Dehydro-3-deoxy-D-arabino-heptonate 7-phosphate phosphate-lyase (cyclyzing), EC 4.2.3.4
   DAHP → Phosphate + 5-Dehydroquinate  (cytosol)
   Genes: bin27.fa_assembly.RAST.CDS.2011_mRNA and bin27.fa_assembly.RAST.CDS.2011

14. 3-Dehydroquinate hydro-lyase, EC 4.2.1.10
   5-Dehydroquinate → H2O + 3-Dehydroshikimate  (cytosol)
   Genes: (bin27.fa_assembly.RAST.CDS.2092 and bin27.fa_assembly.RAST.CDS.2092_mRNA) or (bin27.fa_assembly.RAST.CDS.2930 and bin27.fa_assembly.RAST.CDS.2930_mRNA)

15. 1-(2-Carboxyphenylamino)-1-deoxy-D-ribulose-5-phosphate carboxy-lyase(cyclizing), EC 4.1.1.48
   H+ + 1-(2-carboxyphenylamino)-1-deoxyribulose 5-phosphate → H2O + CO2 + Indoleglycerol phosphate  (cytosol)
   Genes: bin27.fa_assembly.RAST.CDS.3019_mRNA and bin27.fa_assembly.RAST.CDS.3019

16. (1S,2R)-1-C-(indol-3-yl)glycerol 3-phosphate D-glyceraldehyde-3-phosphate-lyase, EC 4.1.2.8, 4.2.1.20
   Indoleglycerol phosphate ⇌ Glyceraldehyde3-phosphate + indol  (cytosol)
   Genes: bin27.fa_assembly.RAST.CDS.2706_mRNA and bin27.fa_assembly.RAST.CDS.2464 and bin27.fa_assembly.RAST.CDS.2464_mRNA and bin27.fa_assembly.RAST.CDS.2706 and bin27.fa_assembly.RAST.CDS.2705 and bin27.fa_assembly.RAST.CDS.2705_mRNA and bin27.fa_assembly.RAST.CDS.41 and bin27.fa_assembly.RAST.CDS.41_mRNA

17. L-serine hydro-lyase (adding indole; L-tryptophan-forming), EC 4.2.1.122, 4.2.1.20
   L-Serine + indol → H2O + L-Tryptophan  (cytosol)
   Genes: bin27.fa_assembly.RAST.CDS.2706_mRNA and bin27.fa_assembly.RAST.CDS.2464 and bin27.fa_assembly.RAST.CDS.2464_mRNA and bin27.fa_assembly.RAST.CDS.2706 and bin27.fa_assembly.RAST.CDS.2705 and bin27.fa_assembly.RAST.CDS.2705_mRNA and bin27.fa_assembly.RAST.CDS.41 and bin27.fa_assembly.RAST.CDS.41_mRNA

18. L-arogenate:NAD+ oxidoreductase, EC 1.3.1.43, 1.3.1.79
   NAD + Pretyrosine → NADH + CO2 + L-Tyrosine  (cytosol)
   Genes: bin27.fa_assembly.RAST.CDS.2961 and bin27.fa_assembly.RAST.CDS.2961_mRNA

19. 2-amino-3,7-dideoxy-D-threo-hept-6-ulosonate synthase, EC 2.2.1.-, 4.1.2.-, 2.2.1.10
   L-Aspartate4-semialdehyde + 6-deoxy-5-ketofructose 1-phosphate ⇌ Hydroxypyruvaldehyde phosphate + 2-Amino-3,7-dideoxy-D-threo-hept-6-ulosonic acid  (cytosol)
   Genes: bin27.fa_assembly.RAST.CDS.2208 and bin27.fa_assembly.RAST.CDS.2812 and bin27.fa_assembly.RAST.CDS.2209

20. 2-amino-3,7-dideoxy-D-threo-hept-6-ulosonate dehydrogenase (cyclyzing), EC 1.4.1.24, 1.4.1.-
   H2O + NAD + 2-Amino-3,7-dideoxy-D-threo-hept-6-ulosonic acid → NADH + NH3 + H+ + 5-Dehydroquinate  (cytosol)
   Genes: bin27.fa_assembly.RAST.CDS.2091 and bin27.fa_assembly.RAST.CDS.2091_mRNA

Subsystem: Phenylalanine, tyrosine and tryptophan biosynthesis